# Quorum sensing - Rhodococcus sp. PAMC28707
KEGG pathway rhpc02024
Organism: Rhodococcus sp. PAMC28707 (Prokaryotes > Bacteria > Actinomycetota > Rhodococcus)
Projected from a reference pathway through KEGG orthologs, so not all of it need apply to this organism.
Only part of this genome's gene assignments is listed here.
Class: Cellular Processes > Cellular community - prokaryotes

Genes:
E5720_11385: glutamate decarboxylase [K01580; EC 4.1.1.15]
secG (E5720_00595): preprotein translocase subunit SecG [K03075]
secY (E5720_04100): preprotein translocase subunit SecY [K03076]
